Valine, leucine and isoleucine degradation in Bacillus subtilis subsp. subtilis str. 168
Subsystem of el1_transposed_filled_constrained (YahyaFarooqi/AntiGEM), a genome-scale metabolic model of Bacillus subtilis subsp. subtilis str. 168. It holds 3 reactions and 4 genes.
The model file names no subsystems; reactions are grouped by the subsystem or pathway that their identifiers have in BiGG, VMH, KEGG or MetaCyc, so a group may be only a fragment of its pathway.

- 4-Methyl-2-oxopentanoate + CoA + NAD+ <-> CO2 + Isovaleryl-CoA + NADH in the cytosol. 2-oxoisovalerate dehydrogenase (acylating; 4-methyl-2-oxopentaoate) (EC 1.2.1.25), encoded by bkdAA [BSU24050] and bkdAB [BSU24040] and bkdB [BSU24030] and lpdV [BSU24060]. Rhea 25179, 25180; KEGG R01651; MetaNetX MNXR102172.
- 3-Methyl-2-oxobutanoate + CoA + NAD+ -> CO2 + Isobutyryl-CoA + NADH in the cytosol. 2-oxoisovalerate dehydrogenase (acylating; 3-methyl-2-oxobutanoate) (EC 1.2.1.25), encoded by bkdAA [BSU24050] and bkdAB [BSU24040] and bkdB [BSU24030] and lpdV [BSU24060]. Rhea 13997, 13999; KEGG R01210; MetaNetX MNXR102173.
- (S)-3-Methyl-2-oxopentanoate + CoA + NAD+ -> 2-Methylbutanoyl-CoA + CO2 + NADH in the cytosol. 2-oxoisovalerate dehydrogenase (acylating; 3-methyl-2-oxopentanoate) (EC 1.2.1.25), encoded by bkdAA [BSU24050] and bkdAB [BSU24040] and bkdB [BSU24030] and lpdV [BSU24060]. Rhea 30907, 30908; MetaNetX MNXR102174.

Genes: bkdAA, bkdAB, bkdB, lpdV